A KEGG organism pathway
Organism: Kocuria flava (Prokaryotes > Bacteria > Actinomycetota > Kocuria)
Genes are placed on KEGG's reference pathway by orthology. The organism may not use every step.

## Reaction sequence 1
Step 1: Benzoate => (1R,6S)-1,6-Dihydroxycyclohexa-2,4-diene-1-carboxylate. Benzoate + NADH + H+ + Oxygen <=> (1R,6S)-1,6-Dihydroxycyclohexa-2,4-diene-1-carboxylate + NAD+ (R05621, EC 1.14.12.10). Catalysed by benzoate/toluate 1,2-dioxygenase subunit alpha: AS188_00010; benzoate/toluate 1,2-dioxygenase subunit beta: AS188_00015; benzoate/toluate 1,2-dioxygenase reductase component: AS188_00020.
Step 2: (1R,6S)-1,6-Dihydroxycyclohexa-2,4-diene-1-carboxylate => Catechol. (1R,6S)-1,6-Dihydroxycyclohexa-2,4-diene-1-carboxylate + NAD+ <=> Catechol + NADH + CO2 + H+ (R00813, EC 1.3.1.25). Catalysed by dihydroxycyclohexadiene carboxylate dehydrogenase: benD (AS188_00025).
Step 3: New starting compound: Toluate => cis-1,2-Dihydroxy-4-methylcyclohexa-3,5-diene-1-carboxylate. Toluate + Oxygen + NADH + H+ <=> cis-1,2-Dihydroxy-4-methylcyclohexa-3,5-diene-1-carboxylate + NAD+ (R05290, EC 1.14.12.-). Catalysed by benzoate/toluate 1,2-dioxygenase subunit alpha: AS188_00010; benzoate/toluate 1,2-dioxygenase subunit beta: AS188_00015; benzoate/toluate 1,2-dioxygenase reductase component: AS188_00020.
Step 4: cis-1,2-Dihydroxy-4-methylcyclohexa-3,5-diene-1-carboxylate => 4-Methylcatechol. cis-1,2-Dihydroxy-4-methylcyclohexa-3,5-diene-1-carboxylate + NAD+ <=> 4-Methylcatechol + CO2 + NADH + H+ (R05292, EC 1.3.1.67). Catalysed by dihydroxycyclohexadiene carboxylate dehydrogenase: benD.
Step 5: New starting compound: o-Toluate => 1,2-Dihydroxy-6-methylcyclohexa-3,5-dienecarboxylate. o-Toluate + Oxygen + NADH + H+ <=> 1,2-Dihydroxy-6-methylcyclohexa-3,5-dienecarboxylate + NAD+ (R05428, EC 1.14.12.-). Catalysed by benzoate/toluate 1,2-dioxygenase subunit alpha: AS188_00010; benzoate/toluate 1,2-dioxygenase subunit beta: AS188_00015; benzoate/toluate 1,2-dioxygenase reductase component: AS188_00020.
Step 6: 1,2-Dihydroxy-6-methylcyclohexa-3,5-dienecarboxylate => 2,3-Dihydroxytoluene. 1,2-Dihydroxy-6-methylcyclohexa-3,5-dienecarboxylate + NAD+ <=> 2,3-Dihydroxytoluene + NADH + CO2 + H+ (R05314, EC 1.3.1.68). Catalysed by dihydroxycyclohexadiene carboxylate dehydrogenase: benD.
Step 7: New starting compound: m-Methylbenzoate => 1,6-Dihydroxy-5-methylcyclohexa-2,4-dienecarboxylate. m-Methylbenzoate + NADH + Oxygen + H+ <=> 1,6-Dihydroxy-5-methylcyclohexa-2,4-dienecarboxylate + NAD+ (R05665, EC 1.14.12.-). Catalysed by benzoate/toluate 1,2-dioxygenase subunit alpha: AS188_00010; benzoate/toluate 1,2-dioxygenase subunit beta: AS188_00015; benzoate/toluate 1,2-dioxygenase reductase component: AS188_00020.
Step 8: 1,6-Dihydroxy-5-methylcyclohexa-2,4-dienecarboxylate => 2,3-Dihydroxytoluene. 1,6-Dihydroxy-5-methylcyclohexa-2,4-dienecarboxylate + NAD+ <=> 2,3-Dihydroxytoluene + CO2 + NADH + H+ (R05309, EC 1.3.1.-). Catalysed by dihydroxycyclohexadiene carboxylate dehydrogenase: benD.

## Reaction sequence 2 (genes listed for only part of it)
Step 1: Catechol => cis,cis-Muconate. Catechol + Oxygen <=> cis,cis-Muconate (R00817, EC 1.13.11.1). Catalysed by catechol 1,2-dioxygenase: AS188_10305.
Step 2: cis,cis-Muconate => (S)-5-Oxo-2,5-dihydrofuran-2-acetate. Reaction R06989. No gene is listed for this step.
Step 3: (S)-5-Oxo-2,5-dihydrofuran-2-acetate <=> 2-Oxo-2,3-dihydrofuran-5-acetate (R06990, EC 5.3.3.4). Catalysed by muconolactone D-isomerase: AS188_00035, AS188_10295.
Step 4: 2-Oxo-2,3-dihydrofuran-5-acetate => 3-Oxoadipate. Reaction R02991. No gene is listed for this step.

## Further reactions
Catechol => 2-Hydroxymuconate semialdehyde. Catechol + Oxygen <=> 2-Hydroxymuconate semialdehyde (R00816, EC 1.13.11.2). Catalysed by catechol 2,3-dioxygenase: AS188_01940.
2-Hydroxymuconate <=> gamma-Oxalocrotonate (R03966, EC 5.3.2.6). Catalysed by 4-oxalocrotonate tautomerase: AS188_01015.
4-Methylcatechol => 2-Hydroxy-5-methyl-cis,cis-muconic semialdehyde. 4-Methylcatechol + Oxygen <=> 2-Hydroxy-5-methyl-cis,cis-muconic semialdehyde (R05295, EC 1.13.11.2). Catalysed by catechol 2,3-dioxygenase: AS188_01940.
2-Hydroxy-5-methyl-cis,cis-muconate <=> 2-Oxo-5-methyl-cis-muconate (R05389, EC 5.3.2.6). Catalysed by 4-oxalocrotonate tautomerase: AS188_01015.
trans-Cinnamate => cis-3-(3-Carboxyethenyl)-3,5-cyclohexadiene-1,2-diol. trans-Cinnamate + Oxygen + NADH + H+ <=> cis-3-(3-Carboxyethenyl)-3,5-cyclohexadiene-1,2-diol + NAD+ (R06783, EC 1.14.12.19). Catalysed by 3-phenylpropionate/trans-cinnamate dioxygenase ferredoxin reductase component: AS188_11690; 3-phenylpropionate/trans-cinnamate dioxygenase ferredoxin component: AS188_03575.
2-Hydroxy-5-carboxymethylmuconate semialdehyde => 5-Carboxymethyl-2-hydroxymuconate. 2-Hydroxy-5-carboxymethylmuconate semialdehyde + NAD+ + H2O <=> 5-Carboxymethyl-2-hydroxymuconate + NADH + H+ (R04418, EC 1.2.1.60). Catalysed by 5-carboxymethyl-2-hydroxymuconic-semialdehyde dehydrogenase: AS188_00910.
4-Methylcatechol => 3-Methyl-cis,cis-hexadienedioate. 4-Methylcatechol + Oxygen <=> 3-Methyl-cis,cis-hexadienedioate (R05299, EC 1.13.11.1). Catalysed by catechol 1,2-dioxygenase: AS188_10305.
Toluate => cis-1,2-Dihydroxy-4-methylcyclohexa-3,5-diene-1-carboxylate. Toluate + Oxygen + NADPH + H+ <=> cis-1,2-Dihydroxy-4-methylcyclohexa-3,5-diene-1-carboxylate + NADP+ (R05291, EC 1.14.12.-). Catalysed by benzoate/toluate 1,2-dioxygenase subunit alpha: AS188_00010; benzoate/toluate 1,2-dioxygenase subunit beta: AS188_00015; benzoate/toluate 1,2-dioxygenase reductase component: AS188_00020.
cis-1,2-Dihydroxy-4-methylcyclohexa-3,5-diene-1-carboxylate => 4-Methylcatechol. cis-1,2-Dihydroxy-4-methylcyclohexa-3,5-diene-1-carboxylate + NADP+ <=> 4-Methylcatechol + CO2 + NADPH + H+ (R05293, EC 1.3.1.67). Catalysed by dihydroxycyclohexadiene carboxylate dehydrogenase: benD.
3,4-Dihydroxybenzoate => 3-Carboxy-cis,cis-muconate. 3,4-Dihydroxybenzoate + Oxygen <=> 3-Carboxy-cis,cis-muconate (R01631, EC 1.13.11.3). Catalysed by protocatechuate 3,4-dioxygenase, alpha subunit: AS188_14105; protocatechuate 3,4-dioxygenase, beta subunit: AS188_14110.
3-Carboxy-cis,cis-muconate => 2-Carboxy-2,5-dihydro-5-oxofuran-2-acetate. 2-Carboxy-2,5-dihydro-5-oxofuran-2-acetate <=> 3-Carboxy-cis,cis-muconate (R03307, EC 5.5.1.2). Catalysed by 3-carboxy-cis,cis-muconate cycloisomerase: AS188_10175.
2-Carboxy-2,5-dihydro-5-oxofuran-2-acetate => 2-Oxo-2,3-dihydrofuran-5-acetate. 2-Carboxy-2,5-dihydro-5-oxofuran-2-acetate <=> 2-Oxo-2,3-dihydrofuran-5-acetate + CO2 (R03470, EC 4.1.1.44). Catalysed by 4-carboxymuconolactone decarboxylase: AS188_14090.
4-Hydroxybenzoate => 3,4-Dihydroxybenzoate. 4-Hydroxybenzoate + Oxygen + NADPH + H+ <=> 3,4-Dihydroxybenzoate + NADP+ + H2O (R01298, EC 1.14.13.2). Catalysed by p-hydroxybenzoate 3-monooxygenase: AS188_14115.
Benzoate => (1R,6S)-1,6-Dihydroxycyclohexa-2,4-diene-1-carboxylate. Benzoate + NADPH + H+ + Oxygen <=> (1R,6S)-1,6-Dihydroxycyclohexa-2,4-diene-1-carboxylate + NADP+ (R05622, EC 1.14.12.10). Catalysed by benzoate/toluate 1,2-dioxygenase subunit alpha: AS188_00010; benzoate/toluate 1,2-dioxygenase subunit beta: AS188_00015; benzoate/toluate 1,2-dioxygenase reductase component: AS188_00020.
2,3-Dihydroxytoluene => 2-Hydroxy-6-keto-2,4-heptadienoate. 2,3-Dihydroxytoluene + Oxygen <=> 2-Hydroxy-6-keto-2,4-heptadienoate (R04089, EC 1.13.11.2). Catalysed by catechol 2,3-dioxygenase: AS188_01940.
4-Hydroxyphenylacetate => 3,4-Dihydroxyphenylacetate. 4-Hydroxyphenylacetate + Oxygen + NADH + H+ <=> 3,4-Dihydroxyphenylacetate + NAD+ + H2O (R02698, EC 1.14.14.9). Catalysed by 4-hydroxyphenylacetate 3-monooxygenase: AS188_10310.
3-Vinylcatechol => 2-Hydroxy-6-oxoocta-2,4,7-trienoate. 3-Vinylcatechol + Oxygen <=> 2-Hydroxy-6-oxoocta-2,4,7-trienoate (R05404, EC 1.13.11.2). Catalysed by catechol 2,3-dioxygenase: AS188_01940.
Phenylpropanoate => cis-3-(Carboxy-ethyl)-3,5-cyclo-hexadiene-1,2-diol. Phenylpropanoate + Oxygen + NADH + H+ <=> cis-3-(Carboxy-ethyl)-3,5-cyclo-hexadiene-1,2-diol + NAD+ (R06782, EC 1.14.12.19). Catalysed by 3-phenylpropionate/trans-cinnamate dioxygenase ferredoxin reductase component: AS188_11690; 3-phenylpropionate/trans-cinnamate dioxygenase ferredoxin component: AS188_03575.
1-Hydroxymethylnaphthalene => 1-Naphthaldehyde. 1-Hydroxymethylnaphthalene + NAD+ <=> 1-Naphthaldehyde + NADH + H+ (R06917, EC 1.1.1.1). Catalysed by alcohol dehydrogenase, propanol-preferring: AS188_04670, AS188_07990.
(2-Naphthyl)methanol => 2-Naphthaldehyde. (2-Naphthyl)methanol + NAD+ <=> 2-Naphthaldehyde + NADH + H+ (R06927, EC 1.1.1.1). Catalysed by alcohol dehydrogenase, propanol-preferring: AS188_04670, AS188_07990.
2-Fluorobenzoate => 6-Fluorocyclohexadiene-cis,cis-1,2-diol-1-carboxylate. 2-Fluorobenzoate + NADH + H+ + Oxygen <=> 6-Fluorocyclohexadiene-cis,cis-1,2-diol-1-carboxylate + NAD+ (R08101, EC 1.14.12.10). Catalysed by benzoate/toluate 1,2-dioxygenase subunit alpha: AS188_00010; benzoate/toluate 1,2-dioxygenase subunit beta: AS188_00015; benzoate/toluate 1,2-dioxygenase reductase component: AS188_00020.
3-Fluorobenzoate => 5-Fluorocyclohexadiene-cis,cis-1,2-diol-1-carboxylate. 3-Fluorobenzoate + NADH + H+ + Oxygen <=> 5-Fluorocyclohexadiene-cis,cis-1,2-diol-1-carboxylate + NAD+ (R08109, EC 1.14.12.10). Catalysed by benzoate/toluate 1,2-dioxygenase subunit alpha: AS188_00010; benzoate/toluate 1,2-dioxygenase subunit beta: AS188_00015; benzoate/toluate 1,2-dioxygenase reductase component: AS188_00020.
5-Fluorocyclohexadiene-cis,cis-1,2-diol-1-carboxylate => 4-Fluorocatechol. 5-Fluorocyclohexadiene-cis,cis-1,2-diol-1-carboxylate + NAD+ <=> 4-Fluorocatechol + NADH + CO2 + H+ (R08112, EC 1.3.1.25). Catalysed by dihydroxycyclohexadiene carboxylate dehydrogenase: benD.
4-Fluorobenzoate => 4-Fluorocyclohexadiene-cis,cis-1,2-diol-1-carboxylate. 4-Fluorobenzoate + NADH + H+ + Oxygen <=> 4-Fluorocyclohexadiene-cis,cis-1,2-diol-1-carboxylate + NAD+ (R08110, EC 1.14.12.10). Catalysed by benzoate/toluate 1,2-dioxygenase subunit alpha: AS188_00010; benzoate/toluate 1,2-dioxygenase subunit beta: AS188_00015; benzoate/toluate 1,2-dioxygenase reductase component: AS188_00020.
4-Fluorocyclohexadiene-cis,cis-1,2-diol-1-carboxylate => 4-Fluorocatechol. 4-Fluorocyclohexadiene-cis,cis-1,2-diol-1-carboxylate + NAD+ <=> 4-Fluorocatechol + NADH + CO2 + H+ (R08113, EC 1.3.1.25). Catalysed by dihydroxycyclohexadiene carboxylate dehydrogenase: benD.

This pathway is Degradation of aromatic compounds - Kocuria flava.
KEGG pathway kfv01220
Class: Pathway map

Microorganisms are known to be capable of degrading diverse chemical substances including man-made chemicals in the environment that are mostly aromatic compounds. This diagram illustrates combination patterns of reaction modules for biodegradation of aromatic compounds, consisting of three main types of ring dihydroxylation modules, followed by meta- or ortho-cleavage modules, together with an optional preprocessing module for converting methyl group to carboxyl group on the aromatic ring.

## Modules complete in this genome
Benzoate degradation, benzoate => catechol / methylbenzoate => methylcatechol (M00551)
